Path2Models BMID000000141779: Penicillin and cephalosporin biosynthesis
Organism: Streptococcus pyogenes serotype M28 (strain MGAS6180)
1 reaction and 1 gene.
The model assigns no subsystems; reactions are grouped by the KEGG pathway of their KEGG reaction, so a group may be only a fragment of its pathway. Arrows are two-way because the pipeline did not curate directions.

reaction | equation | compartment | EC | gene rule | PMID
MNXR60099_i: Penicillin hydrolase | H2O + penicillin ⇌ penicilloic acid | intracellular | 3.5.2.6 | M28_Spy0010 | -